One subsystem of 1496.5990.PATRIC.KEGGprot.bhi (csbl/cdifficile_diet_interactions), a genome-scale metabolic model of an organism or community that the file does not name: 17 reactions and 22 genes.
The model file names no subsystems; reactions are grouped by the subsystem or pathway that their identifiers have in BiGG, VMH, KEGG or MetaCyc, so a group may be only a fragment of its pathway.
The model names genes by KEGG entries, such as cdf:CD630_31030. These are probably homologs, not this organism's own genes.

reaction | equation | compartment | EC | gene rule | PMID
Protein-N(pai)-phosphohistidine:sugar N(pai)-phosphotransferase | N-Acetylmuramate + Protein N-pros-phosphohistidine <=> 2-acetamido-3-O-[(1R)-1-carboxylatoethyl]-2-deoxy-6-O-phosphonato-beta-D-glucopyranose + Protein histidine | cytosol | 2.7.1.69 | cdf:CD630_31030 or cdc:CD196_2357 or pdc:CDIF630_03341 | -
Protein-N(pai)-phosphohistidine:sugar N(pai)-phosphotransferase | N-Acetyl-beta-D-glucosamine + Protein N-pros-phosphohistidine <=> N-Acetyl-D-glucosamine 6-phosphate + Protein histidine | cytosol | 2.7.1.69 | cdc:CD196_2881 | -
N-Acetyl-D-glucosamine 6-phosphate 2-epimerase | N-Acetyl-D-glucosamine 6-phosphate <=> N-Acetylmannosamine 6-phosphate | cytosol | 5.1.3.9 | noe:CLI64_15455 or cdf:CD630_22410 or len:LEP3755_23670 | -
N-Acetyl-D-glucosamine-6-phosphate amidohydrolase | H2O + N-Acetyl-D-glucosamine 6-phosphate <=> Acetate + D-Glucosamine phosphate | cytosol | 3.5.1.25 | cdf:CD630_10100 or cdf:CD630_34530 or tto:Thethe_02000 | -
Phosphoglucosamine Mutase | D-Glucosamine phosphate <=> D-Glucosamine1-phosphate | cytosol | 5.4.2.10 | cdf:CD630_01190 | -
Glucosamine-1-Phosphate N-Acetyltransferase | Acetyl-CoA + D-Glucosamine1-phosphate => CoA + H+ + N-Acetyl-D-glucosamine1-phosphate | cytosol | 2.3.1.157 | cdf:CD630_35150 | -
Udp-N-Acetylglucosamine Diphosphorylase | N-Acetyl-D-glucosamine1-phosphate + UTP <=> PPi + UDP-N-acetylglucosamine | cytosol | 2.7.7.23 | cdf:CD630_35150 | -
Phosphoenolpyruvate:Udp-N-Acetyl-D-Glucosamine 1-Carboxyvinyl-Transferase | UDP-N-acetylglucosamine + Phosphoenolpyruvate => UDP-N-acetylglucosamine enolpyruvate + Phosphate | cytosol | 2.5.1.7 | pdc:CDIF630_00239 | -
UDP-N-acetylmuramate:NADP+ oxidoreductase | UDP-MurNAc + NADP <=> NADPH + H+ + UDP-N-acetylglucosamine enolpyruvate | cytosol | 1.1.1.158, 1.3.1.98 | cdf:CD630_34020 | -
UDP-N-acetylmuramate:NADP+ oxidoreductase | UDP-MurNAc + NAD <=> NADH + H+ + UDP-N-acetylglucosamine enolpyruvate | cytosol | 1.1.1.158, 1.3.1.98 | cdf:CD630_34020 | -
UDP-N-acetyl-D-glucosamine 2-epimerase | UDP-N-acetylglucosamine <=> UDP-N-acetyl-D-mannosamine | cytosol | 5.1.3.14 | cdf:CD630_10330 | -
Udp-N-Acetylglucosamine Hydro-Lyase (Inverting; Udp-2-Acetamido-2,6-Dideoxy-Beta-L-Arabino-Hexos-4-Ulose-Forming) | UDP-N-acetylglucosamine => UDP-2-acetamido-2,6-dideoxy-beta-L-arabino-4-hexulose + H2O | cytosol | 4.2.1.115 | gah:GAH_01467 | -
Atp:D-Glucosamine 6-Phosphotransferase | GLUM + ATP <=> ADP + H+ + D-Glucosamine phosphate | cytosol | 2.7.1.1, 2.7.1.8 | palb:EJC50_28960 | -
D-Glucosamine-6-Phosphate Aminohydrolase (Ketol Isomerizing) | H2O + D-Glucosamine phosphate <=> NH3 + 6-O-phosphonato-beta-D-fructofuranose | cytosol | 3.5.99.6 | cdf:CD630_10110 | -
N-Acetylmuramate 6-Phosphate Hydro-Lyase (N-Acetyl-D-Glucosamine 6-Phosphate Forming) | 2-acetamido-3-O-[(1R)-1-carboxylatoethyl]-2-deoxy-6-O-phosphonato-beta-D-glucopyranose + H2O <=> D-Lactate + N-Acetyl-D-glucosamine 6-phosphate | cytosol | 4.2.1.126 | cdf:CD630_30460 | -
N-Acetylneuraminate pyruvate-lyase (N-acetyl-D-mannosamine-forming) | 5-acetamido-3,5-dideoxy-D-glycero-beta-D-galacto-non-2-ulopyranosonate <=> N-Acetyl-D-mannosamine + Pyruvate | cytosol | 4.1.3.3 | cdf:CD630_22400 | -
chitobiose N-acetylglucosaminohydrolase | Chitobiose + H2O <=> 2 N-Acetyl-beta-D-glucosamine | cytosol | 3.2.1.52 | abra:BN85314460 or erm:EYR00_13265 | -

Subsystem: Amino sugar and nucleotide sugar metabolism